AGORA 1.03 Blautia producta DSM 2950: Vitamin B12 metabolism
Organism: Blautia producta DSM 2950
25 reactions and 14 genes.

- ATP + Cobinamide + H+ ⇌ Adenosyl cobinamide + triphosphate(5-) in the cytosol. Cobinamide adenyltransferase (EC 2.5.1.17), encoded by g.29565.CDS.5019.
- Adenosyl cobinamide + ATP → Adenosyl cobinamide phosphate + ADP + H+ in the cytosol. Adenosyl cobinamide kinase (EC 2.7.1.156), encoded by g.29565.CDS.3978.
- Adenosyl cobinamide phosphate + GTP + H+ → Adenosine-GDP-cobinamide + Diphosphate in the cytosol. Adenosyl cobinamide phosphate guanyltransferase (EC 2.7.7.62), encoded by g.29565.CDS.3978.
- Adenosine-GDP-cobinamide + N1-(alpha-D-ribosyl)-5,6-dimethylbenzimidazole → Adenosylcobalamin + GMP + H+ in the cytosol. Adenosylcobalamin 5-phosphate synthase (EC 2.7.8.26), encoded by g.29565.CDS.3818.
- ATP + Cob(I)alamin + H+ ⇌ Adenosylcobalamin + triphosphate(5-) in the cytosol. cob(I)alamin adenosyltransferase (EC 2.5.1.17), encoded by g.29565.CDS.5019.
- Adenosyl cobinamide + GTP → Adenosyl cobinamide phosphate + GDP + H+ in the cytosol. Adenosyl cobinamide kinase (GTP), encoded by g.29565.CDS.3978.
- S-Adenosyl-L-methionine + cobalt-precorrin 2 → S-Adenosyl-L-homocysteine + cobalt-precorrin 3 + H+ in the cytosol. precorrin-2 C20-methyltransferase (EC 2.1.1.151), encoded by g.29565.CDS.3193.
- S-Adenosyl-L-methionine + cobalt-precorrin 3 → S-Adenosyl-L-homocysteine + cobalt-precorrin 4 in the cytosol. precorrin-3B C17-methyltransferase (EC 2.1.1.131), encoded by g.29565.CDS.3696.
- S-Adenosyl-L-methionine + cobalt-precorrin 4 → S-Adenosyl-L-homocysteine + cobalt-precorrin 5 + H+ in the cytosol. precorrin-4 C11-methyltransferase (EC 2.1.1.133), encoded by g.29565.CDS.3176.
- S-Adenosyl-L-methionine + cobalt-precorrin 5 + H2O → acetaldehyde + S-Adenosyl-L-homocysteine + cobalt-precorrin 6 + H+ in the cytosol. precorrin-5 C1-methyltransferase (EC 2.1.1.-), encoded by g.29565.CDS.3639.
- 2 S-Adenosyl-L-methionine + cobalt-dihydro-precorrin 6 → 2 S-Adenosyl-L-homocysteine + CO2 + cobalt-precorrin 8 + H+ in the cytosol. precorrin-6Y C5,15-methyltransferase (decarboxylating) (EC 2.1.1.132), encoded by g.29565.CDS.3323.
- cobalt-precorrin 8 ⇌ Cobyrinate in the cytosol. precorrin-8X methylmutase (EC 5.4.99.60), encoded by g.29565.CDS.3833.
- 2 ATP + Cobyrinate + 2 L-glutamine + H2O → 2 ADP + Cob(II)yrinate a,c diamide + 2 L-glutamate(1-) + H+ + Diphosphate in the cytosol. Cob(II)yrinate a,c-diamide synthase (glutamine-hydrolysing), encoded by g.29565.CDS.3457.
- ATP + Cob(I)yrinate a,c diamide + H+ → Adenosyl cobyrinate diamide + triphosphate(5-) in the cytosol. cob(I)yrinic acid a,c-diamide adenosyltransferase (EC 2.5.1.17), encoded by g.29565.CDS.5019.
- S-Adenosyl-L-methionine + Precorrin 3B → S-Adenosyl-L-homocysteine + 3 H+ + Precorrin 4 in the cytosol. precorrin-3B C17-methyltransferase (EC 2.1.1.131), encoded by g.29565.CDS.3696.
- S-Adenosyl-L-methionine + Precorrin 4 → S-Adenosyl-L-homocysteine + H+ + Precorrin 5 in the cytosol. precorrin-4 C11-methyltransferase (EC 2.1.1.133), encoded by g.29565.CDS.3176.
- 2 S-Adenosyl-L-methionine + Precorrin 6B → 2 S-Adenosyl-L-homocysteine + CO2 + 2 H+ + Precorrin 8 in the cytosol. precorrin-6Y C5,15-methyltransferase (decarboxylating) (EC 2.1.1.132), encoded by g.29565.CDS.3323.
- H+ + Precorrin 8 → Hydrogenobyrinate in the cytosol. precorrin-8X methylmutase (EC 5.4.99.61), encoded by g.29565.CDS.3833.
- 2 ATP + 2 L-glutamine + H2O + Hydrogenobyrinate → 2 ADP + 2 L-glutamate(1-) + H+ + Hydrogenobyrinate a,c diamide + Diphosphate in the cytosol. Hydrogenobyrinate  <=> Hydrogenobyrinate a,c diamide, encoded by g.29565.CDS.3457.
- N1-(5-Phospho-alpha-D-ribosyl)-5,6-dimethylbenzimidazole + H2O → phosphate + N1-(alpha-D-ribosyl)-5,6-dimethylbenzimidazole in the cytosol. alpha-ribazole 5-phosphate phosphatase (EC 3.1.3.73), encoded by g.29565.CDS.3659.
- H+ + L-Threonine O-3-phosphate → D-1-Aminopropan-2-ol O-phosphate + CO2 in the cytosol. threonine-phosphate decarboxylase, encoded by g.29565.CDS.3591 or g.29565.CDS.2529.
- 2 S-Adenosyl-L-methionine + Uroporphyrinogen III → 2 S-Adenosyl-L-homocysteine + dihydrosirohydrochlorin + H+ in the cytosol. uroporphyrinogen methyltransferase (EC 2.1.1.107), encoded by g.29565.CDS.4867.
- S-Adenosyl-L-methionine + dihydrosirohydrochlorin → S-Adenosyl-L-homocysteine + H+ + Precorrin 3 A in the cytosol. precorrin-2 C20-methyltransferase (EC 2.1.1.130), encoded by g.29565.CDS.3193.
- dihydrosirohydrochlorin + NAD+ → H+ + NADH + sirohydrochlorin in the cytosol. sirohydrochlorin dehydrogenase (NAD) (EC 1.3.1.76), encoded by g.29565.CDS.4867.
- Fe2+ + sirohydrochlorin → 3 H+ + Siroheme in the cytosol. sirohydrochlorin ferrochelatase (EC 4.99.1.4), no gene assigned.

Genes: g.29565.CDS.3978, g.29565.CDS.3818, g.29565.CDS.5019, g.29565.CDS.3193, g.29565.CDS.3696, g.29565.CDS.3176, g.29565.CDS.3639, g.29565.CDS.3323, g.29565.CDS.3833, g.29565.CDS.3457, g.29565.CDS.3659, g.29565.CDS.4867, g.29565.CDS.3591, g.29565.CDS.2529